Phenylalanine, tyrosine and tryptophan biosynthesis in Gloeobacter violaceus PCC 7421
Subsystem of KBase model GCF_000011385.1, a genome-scale metabolic model of Gloeobacter violaceus PCC 7421. It holds 19 reactions and 20 genes.
The model file names no subsystems; reactions are grouped by the subsystem or pathway that their identifiers have in BiGG, VMH, KEGG or MetaCyc, so a group may be only a fragment of its pathway.

1. L-arogenate:NADP+ oxidoreductase (rxn00526_c0), EC 1.3.1.78, 1.3.1.79
   NADP + Pretyrosine → NADPH + CO2 + L-Tyrosine  (cytosol)
   Genes: gvip038

2. ATP:shikimate 3-phosphotransferase (rxn01739_c0), EC 2.7.1.71
   ATP + Shikimate ⇌ ADP + H+ + 3-phosphoshikimate  (cytosol)
   Genes: gvip378

3. Phosphoenolpyruvate:3-phosphoshikimate 5-O-(1-carboxyvinyl)-transferase (rxn02476_c0), EC 2.5.1.19
   Phosphoenolpyruvate + 3-phosphoshikimate ⇌ Phosphate + 5-O--1-Carboxyvinyl-3-phosphoshikimate  (cytosol)
   Genes: gvip141

4. 5-O-(1-Carboxyvinyl)-3-phosphoshikimate phosphate-lyase (chorismate-forming) (rxn01255_c0), EC 4.2.3.5
   5-O--1-Carboxyvinyl-3-phosphoshikimate → Phosphate + Chorismate  (cytosol)
   Genes: gvip463

5. Chorismate pyruvate-lyase (amino-accepting) (rxn00727_c0), EC 4.1.3.27
   L-Glutamine + Chorismate → Pyruvate + L-Glutamate + H+ + Anthranilate  (cytosol)
   Genes: gvip236 and gvip118

6. N-(5-Phospho-D-ribosyl)anthranilate:pyrophosphate phosphoribosyl-transferase (rxn00791_c0), EC 2.4.2.18
   Anthranilate + PRPP → PPi + H+ + N-5-phosphoribosyl-anthranilate  (cytosol)
   Genes: gvip385

7. N-(5-Phospho-beta-D-ribosyl)anthranilate ketol-isomerase (rxn02508_c0), EC 5.3.1.24
   N-5-phosphoribosyl-anthranilate ⇌ 1-(2-carboxyphenylamino)-1-deoxyribulose 5-phosphate  (cytosol)
   Genes: gvip085

8. 1-(2-Carboxyphenylamino)-1-deoxy-D-ribulose-5-phosphate carboxy-lyase(cyclizing) (rxn02507_c0), EC 4.1.1.48
   H+ + 1-(2-carboxyphenylamino)-1-deoxyribulose 5-phosphate → H2O + CO2 + Indoleglycerol phosphate  (cytosol)
   Genes: gvip350

9. (1S,2R)-1-C-(indol-3-yl)glycerol 3-phosphate D-glyceraldehyde-3-phosphate-lyase (rxn01682_c0), EC 4.1.2.8, 4.2.1.20
   Indoleglycerol phosphate ⇌ Glyceraldehyde3-phosphate + indol  (cytosol)
   Genes: gvip361 and gvip381

10. L-serine hydro-lyase (adding indole; L-tryptophan-forming) (rxn00474_c0), EC 4.2.1.122, 4.2.1.20
   L-Serine + indol → H2O + L-Tryptophan  (cytosol)
   Genes: gvip361 and gvip381

11. Chorismate pyruvatemutase (rxn01256_c0), EC 5.4.99.5
   Chorismate → Prephenate  (cytosol)
   Genes: glr2705

12. prephenate hydro-lyase (decarboxylating; phenylpyruvate-forming) (rxn01000_c0), EC 4.2.1.51, 4.2.1.91
   H+ + Prephenate → H2O + CO2 + Phenylpyruvate  (cytosol)
   Genes: gll0524

13. L-arogenate:2-oxoglutarate aminotransferase (rxn01270_c0), EC 2.6.1.57, 2.6.1.78
   Oxaloacetate + Pretyrosine ⇌ L-Aspartate + Prephenate  (cytosol)
   Genes: gvip341

14. chorismate pyruvate-lyase (amino-accepting; anthranilate-forming) (rxn00726_c0), EC 4.1.3.27
   NH3 + Chorismate → H2O + Pyruvate + H+ + Anthranilate  (cytosol)
   Genes: gvip236 and gvip118

15. Shikimate:NADP+ 3-oxidoreductase (rxn01740_c0), EC 1.1.1.25, 1.1.1.282
   NADP + Shikimate ⇌ NADPH + H+ + 3-Dehydroshikimate  (cytosol)
   Genes: gvip451

16. Phosphoenolpyruvate:D-erythrose-4-phosphate C-(1-carboxyvinyl)transferase (phosphate hydrolysing, 2-carboxy-2-oxoethyl-forming) (rxn01332_c0), EC 2.5.1.54, 4.1.2.15
   H2O + Phosphoenolpyruvate + D-Erythrose4-phosphate → Phosphate + DAHP  (cytosol)
   Genes: glr0193 and gvip240 and glr0734

17. 2-Dehydro-3-deoxy-D-arabino-heptonate 7-phosphate phosphate-lyase (cyclyzing) (rxn02212_c0), EC 4.2.3.4
   DAHP → Phosphate + 5-Dehydroquinate  (cytosol)
   Genes: gvip345

18. 3-Dehydroquinate hydro-lyase (rxn02213_c0), EC 4.2.1.10
   5-Dehydroquinate → H2O + 3-Dehydroshikimate  (cytosol)
   Genes: gvip339

19. L-arogenate:NAD+ oxidoreductase (rxn00525_c0), EC 1.3.1.43, 1.3.1.79
   NAD + Pretyrosine → NADH + CO2 + L-Tyrosine  (cytosol)
   Genes: gvip038